Escherichia_coli_Nissle_1917_SEED_model (chan-csu/modelEcnLggExoMetabolomes): Purine and Pyrimidine Biosynthesis
Organism: Escherichia coli Nissle 1917
27 reactions and 23 genes.
The model file names no subsystems; reactions are grouped by the subsystem or pathway that their identifiers have in BiGG, VMH, KEGG or MetaCyc, so a group may be only a fragment of its pathway.

reaction | equation | compartment | EC | gene rule | PMID
Dihydroorotic acid (menaquinone-8) | (S)-Dihydroorotate + Menaquinone 8 => Menaquinol 8 + Orotate | cytosol | - | ECOLIN_RS04965 | -
Orotate phosphoribosyltransferase | Diphosphate + Orotidine 5'-phosphate <=> Orotate + 5-Phospho-alpha-D-ribose 1-diphosphate | cytosol | 2.4.2.10 | ECOLIN_RS20750 | -
Glutamine phosphoribosyldiphosphate amidotransferase | H2O + 5-Phospho-alpha-D-ribose 1-diphosphate + L-Glutamine => L-Glutamate + Diphosphate + 5-Phospho-beta-D-ribosylamine | cytosol | 2.4.2.14 | ECOLIN_RS13405 | -
Phosphoribosylglycinamide synthase | ATP + Glycine + 5-Phospho-beta-D-ribosylamine <=> H+ + ADP + Phosphate + N1-(5-Phospho-D-ribosyl)glycinamide | cytosol | 6.3.4.13 | ECOLIN_RS23095 | -
Phosphoribosylglycinamide formyltransferase | 10-Formyltetrahydrofolate + N1-(5-Phospho-D-ribosyl)glycinamide <=> H+ + 5,6,7,8-Tetrahydrofolate + N2-Formyl-N1-(5-phospho-D-ribosyl)glycinamide | cytosol | 2.1.2.2 | ECOLIN_RS14195 | -
Phosphoribosylformylglycinamidine synthase | H2O + ATP + L-Glutamine + N2-Formyl-N1-(5-phospho-D-ribosyl)glycinamide => H+ + ADP + L-Glutamate + Phosphate + 2-(Formamido)-N1-(5-phospho-D-ribosyl)acetamidine | cytosol | 6.3.5.3 | ECOLIN_RS14470 | -
Phosphoribosylaminoimidazole synthase | ATP + 2-(Formamido)-N1-(5-phospho-D-ribosyl)acetamidine => 2 H+ + ADP + Phosphate + 5-amino-1-(5-phospho-D-ribosyl)imidazole | cytosol | 6.3.3.1 | ECOLIN_RS14190 | -
Phosphoribosylaminoimidazole carboxylase | ATP + Bicarbonate + 5-amino-1-(5-phospho-D-ribosyl)imidazole => H+ + ADP + Phosphate + 5-phosphoribosyl-5-carboxyaminoimidazole | cytosol | 6.3.4.18 | ECOLIN_RS03025 | -
Phosphoribosylaminoimidazole carboxylase (mutase rxn) | 5-phosphoribosyl-5-carboxyaminoimidazole <=> 5-amino-1-(5-phospho-D-ribosyl)imidazole-4-carboxylate | cytosol | 5.4.99.18 | ECOLIN_RS03030 | -
Phosphoribosylaminoimidazolesuccinocarboxamide synthase | ATP + L-Aspartate + 5-amino-1-(5-phospho-D-ribosyl)imidazole-4-carboxylate => H+ + ADP + Phosphate + (S)-2-[5-Amino-1-(5-phospho-D-ribosyl)imidazole-4-carboxamido]succinate | cytosol | 6.3.2.6 | ECOLIN_RS14130 | -
Adenylosuccinate lyase | (S)-2-[5-Amino-1-(5-phospho-D-ribosyl)imidazole-4-carboxamido]succinate <=> Fumarate + 5-Amino-1-(5-Phospho-D-ribosyl)imidazole-4-carboxamide | cytosol | 4.3.2.2 | ECOLIN_RS06615 | -
Phosphoribosylaminoimidazolecarboxamide formyltransferase | 5-Amino-1-(5-Phospho-D-ribosyl)imidazole-4-carboxamide + 10-Formyltetrahydrofolate <=> 5-Formamido-1-(5-phospho-D-ribosyl)imidazole-4-carboxamide + 5,6,7,8-Tetrahydrofolate | cytosol | 2.1.2.3 | ECOLIN_RS23100 | -
IMP cyclohydrolase | H2O + IMP <=> 5-Formamido-1-(5-phospho-D-ribosyl)imidazole-4-carboxamide | cytosol | 2.1.2.3, 3.5.4.10 | ECOLIN_RS23100 | -
Adenylsuccinate lyase | N6-(1,2-Dicarboxyethyl)-AMP <=> AMP + Fumarate | cytosol | 4.3.2.2 | ECOLIN_RS06615 | -
Fumarate dependent DHORD | (S)-Dihydroorotate + Fumarate => Orotate + Succinate | cytosol | 1.3.98.1 | unknown gene | -
Dihydroorotase | H2O + (S)-Dihydroorotate <=> H+ + N-Carbamoyl-L-aspartate | cytosol | 3.5.2.3 | ECOLIN_RS06160 | -
Orotidine-5'-phosphate decarboxylase | H+ + Orotidine 5'-phosphate => CO2 + UMP | cytosol | 4.1.1.23 | ECOLIN_RS07730 | -
Dihydoorotic acid dehydrogenase (quinone8) | (S)-Dihydroorotate + Ubiquinone-8 => Orotate + Ubiquinol-8 | cytosol | - | ECOLIN_RS04965 | -
CTP synthase (glutamine) | H2O + ATP + L-Glutamine + UTP => 2 H+ + ADP + L-Glutamate + Phosphate + CTP | cytosol | 6.3.4.2 | ECOLIN_RS15505 | -
Aspartate carbamoyltransferase | L-Aspartate + Carbamoyl phosphate => H+ + Phosphate + N-Carbamoyl-L-aspartate | cytosol | 2.1.3.2 | (ECOLIN_RS24620 and ECOLIN_RS24625) or ECOLIN_RS24625 | -
Pseudouridine kinase | ATP + Pseudouridine => H+ + ADP + Pseudouridine 5 phosphate | cytosol | - | ECOLIN_RS12670 | -
Purine Nucleoside Phorphoramidase | H2O + GMP-N-?-(N-?-acetyl lysine methyl ester) 5'-phosphoramidate => GMP + N-?-acetyl lysine methyl ester | cytosol | - | ECOLIN_RS06370 | -
GMP reductase | 2 H+ + NADPH + GMP => NADP+ + IMP + Ammonium | cytosol | 1.7.1.7 | ECOLIN_RS00560 | -
IMP dehydrogenase | NAD+ + H2O + IMP => H+ + NADH + Xanthosine 5'-phosphate | cytosol | 1.1.1.205 | ECOLIN_RS14240 | -
GMP synthase | H2O + ATP + Xanthosine 5'-phosphate + L-Glutamine => 2 H+ + L-Glutamate + Diphosphate + AMP + GMP | cytosol | 6.3.5.2 | ECOLIN_RS14235 | -
GMP synthase | ATP + Xanthosine 5'-phosphate + Ammonium => 2 H+ + Diphosphate + AMP + GMP | cytosol | 6.3.5.2 | ECOLIN_RS14235 | -
Adenylosuccinate synthase | IMP + GTP + L-Aspartate => 2 H+ + Phosphate + GDP + N6-(1,2-Dicarboxyethyl)-AMP | cytosol | 6.3.4.4 | ECOLIN_RS24255 | -

Genes: ECOLIN_RS04965, ECOLIN_RS23100, ECOLIN_RS14240, ECOLIN_RS06160, ECOLIN_RS07730, ECOLIN_RS20750, ECOLIN_RS03030, ECOLIN_RS06615, ECOLIN_RS14235, ECOLIN_RS15505, ECOLIN_RS24255, ECOLIN_RS24620, ECOLIN_RS24625, ECOLIN_RS03025, ECOLIN_RS13405, ECOLIN_RS00560, ECOLIN_RS14195, ECOLIN_RS23095, ECOLIN_RS14470, ECOLIN_RS14130, ECOLIN_RS14190, ECOLIN_RS12670, ECOLIN_RS06370